Transport, periplasmatic in Escherichia coli 53638 (part 3 of 6)
Subsystem of AGORA2 Escherichia coli 53638, a genome-scale metabolic model of Escherichia coli 53638, version 2.01. It holds 1146 reactions.

- Cu2+ [extracellular space] ⇌ Cu2+ [periplasm]. Cu2+ diffusion extracellular to periplasm, no gene assigned.
- ATP [cytosol] + Cu2+ [periplasm] + Water [cytosol] → ADP [cytosol] + Cu2+ [cytosol] + proton [cytosol] + hydrogenphosphate [cytosol]. Copper transport via ABC system, periplasmatic, no gene assigned.
- ATP [cytosol] + Cu2+ [cytosol] + Water [cytosol] → ADP [cytosol] + Cu2+ [periplasm] + proton [cytosol] + hydrogenphosphate [cytosol]. Copper export via ATPase, periplasmatic, no gene assigned.
- cerivastatin-M1-glucuronide [extracellular space] ⇌ cerivastatin-M1-glucuronide [periplasm]. cerivastatin-M1-glucuronide diffusion extracellular to periplasm, no gene assigned.
- cerivastatin-M1-glucuronide [periplasm] + proton [periplasm] → cerivastatin-M1-glucuronide [cytosol] + proton [cytosol]. Glucuronate transport in via proton symport cerivastatin-M1-glucuronide, periplasmatic, no gene assigned.
- cerivastatin-M23-glucuronide [extracellular space] ⇌ cerivastatin-M23-glucuronide [periplasm]. cerivastatin-M23-glucuronide diffusion extracellular to periplasm, no gene assigned.
- cerivastatin-M23-glucuronide [periplasm] + proton [periplasm] → cerivastatin-M23-glucuronide [cytosol] + proton [cytosol]. Glucuronate transport in via proton symport cerivastatin-M23-glucuronide, periplasmatic, no gene assigned.
- Cytidine [extracellular space] ⇌ Cytidine [periplasm]. Cytidine diffusion extracellular to periplasm, no gene assigned.
- Cytidine [periplasm] + proton [periplasm] → Cytidine [cytosol] + proton [cytosol]. cytidine transport in via proton symport, periplasmatic, no gene assigned.
- Cytidine [periplasm] + Sodium [periplasm] → Cytidine [cytosol] + Sodium [cytosol]. Cytidine Transport in via Sodium Symport, periplasmatic, no gene assigned.
- Clonazepam [extracellular space] ⇌ Clonazepam [periplasm]. Clonazepam diffusion extracellular to periplasm, no gene assigned.
- Deaminated Amiodarone Glucuronide (M14) [extracellular space] ⇌ Deaminated Amiodarone Glucuronide (M14) [periplasm]. Deaminated Amiodarone Glucuronide (M14) diffusion extracellular to periplasm, no gene assigned.
- Deaminated Amiodarone Glucuronide (M14) [periplasm] + proton [periplasm] → Deaminated Amiodarone Glucuronide (M14) [cytosol] + proton [cytosol]. Glucuronate transport in via proton symport Deaminated Amiodarone Glucuronide (M14), periplasmatic, no gene assigned.
- Deaminated Amiodarone (M5) [cytosol] → Deaminated Amiodarone (M5) [periplasm]. beta-glucuronidase reaction product export Deaminated Amiodarone (M5), periplasmatic, no gene assigned.
- Deaminated Amiodarone (M5) [extracellular space] ⇌ Deaminated Amiodarone (M5) [periplasm]. Deaminated Amiodarone (M5) diffusion extracellular to periplasm, no gene assigned.
- 2-deoxyadenosine [extracellular space] ⇌ 2-deoxyadenosine [periplasm]. 2-deoxyadenosine diffusion extracellular to periplasm, no gene assigned.
- 2-deoxyadenosine [periplasm] + proton [periplasm] ⇌ 2-deoxyadenosine [cytosol] + proton [cytosol]. deoxyadenosine transport in via proton symport reversible, periplasmatic, no gene assigned.
- Diclofenac Acyl Glucuronide [extracellular space] ⇌ Diclofenac Acyl Glucuronide [periplasm]. Diclofenac Acyl Glucuronide diffusion extracellular to periplasm, no gene assigned.
- Diclofenac Acyl Glucuronide [periplasm] + proton [periplasm] → Diclofenac Acyl Glucuronide [cytosol] + proton [cytosol]. Glucuronate transport in via proton symport Diclofenac Acyl Glucuronide, periplasmatic, no gene assigned.
- Diclofenac [cytosol] → Diclofenac [periplasm]. beta-glucuronidase reaction product export Diclofenac, periplasmatic, no gene assigned.
- Diclofenac [extracellular space] ⇌ Diclofenac [periplasm]. Diclofenac diffusion extracellular to periplasm, no gene assigned.
- deoxycholic acid [extracellular space] ⇌ deoxycholic acid [periplasm]. deoxycholic acid diffusion extracellular to periplasm, no gene assigned.
- Deoxycytidine [extracellular space] ⇌ Deoxycytidine [periplasm]. Deoxycytidine diffusion extracellular to periplasm, no gene assigned.
- Deoxycytidine [periplasm] + proton [periplasm] ⇌ Deoxycytidine [cytosol] + proton [cytosol]. deoxycytidine transport in via proton symport reversible, periplasmatic, no gene assigned.
- Di-N-Desethylamiodarone Glucuronide Conjugate (DDEA_Glc) [extracellular space] ⇌ Di-N-Desethylamiodarone Glucuronide Conjugate (DDEA_Glc) [periplasm]. Di-N-Desethylamiodarone Glucuronide Conjugate (DDEA_Glc)  diffusion extracellular to periplasm, no gene assigned.
- Di-N-Desethylamiodarone Glucuronide Conjugate (DDEA_Glc) [periplasm] + proton [periplasm] → Di-N-Desethylamiodarone Glucuronide Conjugate (DDEA_Glc) [cytosol] + proton [cytosol]. Glucuronate transport in via proton symport Di-N-Desethylamiodarone Glucuronide Conjugate (DDEA_Glc), periplasmatic, no gene assigned.
- Di-N-Desethylamiodarone (DDEA) [cytosol] → Di-N-Desethylamiodarone (DDEA) [periplasm]. beta-glucuronidase reaction product export Di-N-Desethylamiodarone (DDEA), periplasmatic, no gene assigned.
- Di-N-Desethylamiodarone (DDEA) [extracellular space] ⇌ Di-N-Desethylamiodarone (DDEA) [periplasm]. Di-N-Desethylamiodarone (DDEA)  diffusion extracellular to periplasm, no gene assigned.
- Desmethylastemozole Glucuronide [extracellular space] ⇌ Desmethylastemozole Glucuronide [periplasm]. Desmethylastemozole Glucuronide diffusion extracellular to periplasm, no gene assigned.
- Desmethylastemozole Glucuronide [periplasm] + proton [periplasm] → Desmethylastemozole Glucuronide [cytosol] + proton [cytosol]. Glucuronate transport in via proton symport Desmethylastemozole Glucuronide, periplasmatic, no gene assigned.
- Desmethylastemizole [cytosol] → Desmethylastemizole [periplasm]. beta-glucuronidase reaction product export Desmethylastemizole, periplasmatic, no gene assigned.
- Desmethylastemizole [extracellular space] ⇌ Desmethylastemizole [periplasm]. Desmethylastemizole diffusion extracellular to periplasm, no gene assigned.
- Gemcitabine [extracellular space] ⇌ Gemcitabine [periplasm]. Gemcitabine diffusion extracellular to periplasm, no gene assigned.
- Gemcitabine + Water + proton → 2,2-Difluorodeoxyuridine + Ammonium in the periplasm. Cytidine Deaminase (Gemcitabine), periplasmatic, no gene assigned.
- 2,2-Difluorodeoxyuridine [extracellular space] ⇌ 2,2-Difluorodeoxyuridine [periplasm]. 2,2-Difluorodeoxyuridine diffusion extracellular to periplasm, no gene assigned.
- glycochenodeoxycholate [extracellular space] ⇌ glycochenodeoxycholate [periplasm]. glycochenodeoxycholate diffusion extracellular to periplasm, no gene assigned.
- Deoxyguanosine [extracellular space] ⇌ Deoxyguanosine [periplasm]. Deoxyguanosine diffusion extracellular to periplasm, no gene assigned.
- Deoxyguanosine [periplasm] + proton [periplasm] → Deoxyguanosine [cytosol] + proton [cytosol]. deoxyguanosine transport in via proton symport, periplasmatic, no gene assigned.
- 2,3-dihydroxicinnamic acid [extracellular space] ⇌ 2,3-dihydroxicinnamic acid [periplasm]. 2,3-dihydroxicinnamic acid diffusion extracellular to periplasm, no gene assigned.
- 2,3-dihydroxicinnamic acid [periplasm] + proton [periplasm] ⇌ 2,3-dihydroxicinnamic acid [cytosol] + proton [cytosol]. 2,3-dihydroxicinnamic acid transport in via proton symport reversible, periplasmatic, no gene assigned.
- 3-(2,3-Dihydroxyphenyl)propanoate [extracellular space] ⇌ 3-(2,3-Dihydroxyphenyl)propanoate [periplasm]. 3-(2,3-Dihydroxyphenyl)propanoate diffusion extracellular to periplasm, no gene assigned.
- 3-(2,3-Dihydroxyphenyl)propanoate [periplasm] + proton [periplasm] ⇌ 3-(2,3-Dihydroxyphenyl)propanoate [cytosol] + proton [cytosol]. 3-(2,3-Dihydroxyphenyl)propanoate transport in via proton symport reversible, periplasmatic, no gene assigned.
- Digoxin 16-Glucuronide [extracellular space] ⇌ Digoxin 16-Glucuronide [periplasm]. Digoxin 16-Glucuronide diffusion extracellular to periplasm, no gene assigned.
- Digoxin 16-Glucuronide [periplasm] + proton [periplasm] → Digoxin 16-Glucuronide [cytosol] + proton [cytosol]. Glucuronate transport in via proton symport Digoxin 16-Glucuronide, periplasmatic, no gene assigned.
- Digoxin [cytosol] → Digoxin [periplasm]. beta-glucuronidase reaction product export Digoxin, periplasmatic, no gene assigned.
- Digoxin [extracellular space] ⇌ Digoxin [periplasm]. Digoxin diffusion extracellular to periplasm, no gene assigned.
- Deoxyinosine [extracellular space] ⇌ Deoxyinosine [periplasm]. Deoxyinosine diffusion extracellular to periplasm, no gene assigned.
- Deoxyinosine [periplasm] + proton [periplasm] → Deoxyinosine [cytosol] + proton [cytosol]. deoxyinosine transport in via proton symport, periplasmatic, no gene assigned.
- Deleobuvir Glucuronide [extracellular space] ⇌ Deleobuvir Glucuronide [periplasm]. Deleobuvir Glucuronide diffusion extracellular to periplasm, no gene assigned.
- Deleobuvir Glucuronide [periplasm] + proton [periplasm] → Deleobuvir Glucuronide [cytosol] + proton [cytosol]. Glucuronate transport in via proton symport Deleobuvir Glucuronide, periplasmatic, no gene assigned.
- Deleobuvir [cytosol] → Deleobuvir [periplasm]. beta-glucuronidase reaction product export Deleobuvir, periplasmatic, no gene assigned.
- Deleobuvir [extracellular space] ⇌ Deleobuvir [periplasm]. Deleobuvir diffusion extracellular to periplasm, no gene assigned.
- Dimethylamine [extracellular space] ⇌ Dimethylamine [periplasm]. Dimethylamine diffusion extracellular to periplasm, no gene assigned.
- Dimethylamine [periplasm] + proton [periplasm] ⇌ Dimethylamine [cytosol] + proton [cytosol]. Dimethylamine transport via proton symport, reversible, periplasmatic, no gene assigned.
- Dimethyl sulfoxide [extracellular space] ⇌ Dimethyl sulfoxide [periplasm]. Dimethyl sulfoxide diffusion extracellular to periplasm, no gene assigned.
- Dimethyl sulfide [extracellular space] ⇌ Dimethyl sulfide [periplasm]. Dimethyl sulfide diffusion extracellular to periplasm, no gene assigned.
- 5-O-Desmethyl Donepezil [cytosol] → 5-O-Desmethyl Donepezil [periplasm]. beta-glucuronidase reaction product export 5-O-Desmethyl Donepezil, periplasmatic, no gene assigned.
- 5-O-Desmethyl Donepezil [extracellular space] ⇌ 5-O-Desmethyl Donepezil [periplasm]. 5-O-Desmethyl Donepezil diffusion extracellular to periplasm, no gene assigned.
- 6-O-Desmethyldonepezil [cytosol] → 6-O-Desmethyldonepezil [periplasm]. beta-glucuronidase reaction product export 6-O-Desmethyldonepezil, periplasmatic, no gene assigned.
- 6-O-Desmethyldonepezil [extracellular space] ⇌ 6-O-Desmethyldonepezil [periplasm]. 6-O-Desmethyldonepezil diffusion extracellular to periplasm, no gene assigned.
- Donepezil Metabolite M11 [extracellular space] ⇌ Donepezil Metabolite M11 [periplasm]. Donepezil Metabolite M11 diffusion extracellular to periplasm, no gene assigned.
- Donepezil Metabolite M11 [periplasm] + proton [periplasm] → Donepezil Metabolite M11 [cytosol] + proton [cytosol]. Glucuronate transport in via proton symport Donepezil Metabolite M11, periplasmatic, no gene assigned.
- Donepezil Metabolite M12 [extracellular space] ⇌ Donepezil Metabolite M12 [periplasm]. Donepezil Metabolite M12 diffusion extracellular to periplasm, no gene assigned.
- Donepezil Metabolite M12 [periplasm] + proton [periplasm] → Donepezil Metabolite M12 [cytosol] + proton [cytosol]. Glucuronate transport in via proton symport Donepezil Metabolite M12, periplasmatic, no gene assigned.
- Donepezil Metabolite M13 [extracellular space] ⇌ Donepezil Metabolite M13 [periplasm]. Donepezil Metabolite M13 diffusion extracellular to periplasm, no gene assigned.
- Donepezil Metabolite M13 [periplasm] + proton [periplasm] → Donepezil Metabolite M13 [cytosol] + proton [cytosol]. Glucuronate transport in via proton symport Donepezil Metabolite M13, periplasmatic, no gene assigned.
- Donepezil Metabolite M14 [extracellular space] ⇌ Donepezil Metabolite M14 [periplasm]. Donepezil Metabolite M14 diffusion extracellular to periplasm, no gene assigned.
- Donepezil Metabolite M14 [periplasm] + proton [periplasm] → Donepezil Metabolite M14 [cytosol] + proton [cytosol]. Glucuronate transport in via proton symport Donepezil Metabolite M14, periplasmatic, no gene assigned.
- Donepezil Metabolite M9 [cytosol] → Donepezil Metabolite M9 [periplasm]. beta-glucuronidase reaction product export Donepezil Metabolite M9, periplasmatic, no gene assigned.
- Donepezil Metabolite M9 [extracellular space] ⇌ Donepezil Metabolite M9 [periplasm]. Donepezil Metabolite M9 diffusion extracellular to periplasm, no gene assigned.
- Etravarine Dihydroxylated Glucuronide [extracellular space] ⇌ Etravarine Dihydroxylated Glucuronide [periplasm]. Etravarine Dihydroxylated Glucuronide diffusion extracellular to periplasm, no gene assigned.
- Etravarine Dihydroxylated Glucuronide [periplasm] + proton [periplasm] → Etravarine Dihydroxylated Glucuronide [cytosol] + proton [cytosol]. Glucuronate transport in via proton symport Etravarine Dihydroxylated Glucuronide, periplasmatic, no gene assigned.
- Etravarine Dihydroxylated (M4, M5, M6) [cytosol] → Etravarine Dihydroxylated (M4, M5, M6) [periplasm]. beta-glucuronidase reaction product export Etravarine Dihydroxylated (M4  M5  M6), periplasmatic, no gene assigned.
- Etravarine Dihydroxylated (M4, M5, M6) [extracellular space] ⇌ Etravarine Dihydroxylated (M4, M5, M6) [periplasm]. Etravarine Dihydroxylated (M4, M5, M6) diffusion extracellular to periplasm, no gene assigned.
- Dihydroxyvoriconazole Glucuronide [extracellular space] ⇌ Dihydroxyvoriconazole Glucuronide [periplasm]. Dihydroxyvoriconazole Glucuronide diffusion extracellular to periplasm, no gene assigned.
- Dihydroxyvoriconazole Glucuronide [periplasm] + proton [periplasm] → Dihydroxyvoriconazole Glucuronide [cytosol] + proton [cytosol]. Glucuronate transport in via proton symport Dihydroxyvoriconazole Glucuronide, periplasmatic, no gene assigned.
- Dihydroxyvoriconazole [cytosol] → Dihydroxyvoriconazole [periplasm]. beta-glucuronidase reaction product export Dihydroxyvoriconazole, periplasmatic, no gene assigned.
- Dihydroxyvoriconazole [extracellular space] ⇌ Dihydroxyvoriconazole [periplasm]. Dihydroxyvoriconazole diffusion extracellular to periplasm, no gene assigned.
- 2-deoxy-D-ribose [extracellular space] ⇌ 2-deoxy-D-ribose [periplasm]. 2-deoxy-D-ribose diffusion extracellular to periplasm, no gene assigned.
- ATP [cytosol] + 2-deoxy-D-ribose [periplasm] + Water [cytosol] → ADP [cytosol] + 2-deoxy-D-ribose [cytosol] + proton [cytosol] + hydrogenphosphate [cytosol]. Deoxyribose transport via ABC system, periplasmatic, no gene assigned.
- Deoxyuridine [extracellular space] ⇌ Deoxyuridine [periplasm]. Deoxyuridine diffusion extracellular to periplasm, no gene assigned.
- Deoxyuridine [periplasm] + proton [periplasm] → Deoxyuridine [cytosol] + proton [cytosol]. deoxyuridine transport in via proton symport, periplasmatic, no gene assigned.
- Dextrorphan O-Glucuronide [extracellular space] ⇌ Dextrorphan O-Glucuronide [periplasm]. Dextrorphan O-Glucuronide diffusion extracellular to periplasm, no gene assigned.
- Dextrorphan O-Glucuronide [periplasm] + proton [periplasm] → Dextrorphan O-Glucuronide [cytosol] + proton [cytosol]. Glucuronate transport in via proton symport Dextrorphan O-Glucuronide, periplasmatic, no gene assigned.
- Dextrorphan [cytosol] → Dextrorphan [periplasm]. beta-glucuronidase reaction product export Dextrorphan, periplasmatic, no gene assigned.
- Dextrorphan [extracellular space] ⇌ Dextrorphan [periplasm]. Dextrorphan diffusion extracellular to periplasm, no gene assigned.
- Efavirenz Glucuronide [extracellular space] ⇌ Efavirenz Glucuronide [periplasm]. Efavirenz Glucuronide diffusion extracellular to periplasm, no gene assigned.
- Efavirenz Glucuronide [periplasm] + proton [periplasm] → Efavirenz Glucuronide [cytosol] + proton [cytosol]. Glucuronate transport in via proton symport Efavirenz Glucuronide, periplasmatic, no gene assigned.
- Efavirenz [cytosol] → Efavirenz [periplasm]. beta-glucuronidase reaction product export Efavirenz, periplasmatic, no gene assigned.
- Efavirenz [extracellular space] ⇌ Efavirenz [periplasm]. Efavirenz diffusion extracellular to periplasm, no gene assigned.
- Eltrombopag Glucuronide (M2) [extracellular space] ⇌ Eltrombopag Glucuronide (M2) [periplasm]. Eltrombopag Glucuronide (M2) diffusion extracellular to periplasm, no gene assigned.
- Eltrombopag Glucuronide (M2) [periplasm] + proton [periplasm] → Eltrombopag Glucuronide (M2) [cytosol] + proton [cytosol]. Glucuronate transport in via proton symport Eltrombopag Glucuronide (M2), periplasmatic, no gene assigned.
- Eltrombopag M3 (Glucuronide Conjugate) [extracellular space] ⇌ Eltrombopag M3 (Glucuronide Conjugate) [periplasm]. Eltrombopag M3 (Glucuronide Conjugate) diffusion extracellular to periplasm, no gene assigned.
- Eltrombopag M3 (Glucuronide Conjugate) [periplasm] + proton [periplasm] → Eltrombopag M3 (Glucuronide Conjugate) [cytosol] + proton [cytosol]. Glucuronate transport in via proton symport Eltrombopag M3 (Glucuronide Conjugate), periplasmatic, no gene assigned.
- Eltrombopag M4 (Glucuronide Conjugate) [extracellular space] ⇌ Eltrombopag M4 (Glucuronide Conjugate) [periplasm]. Eltrombopag M4 (Glucuronide Conjugate) diffusion extracellular to periplasm, no gene assigned.
- Eltrombopag M4 (Glucuronide Conjugate) [periplasm] + proton [periplasm] → Eltrombopag M4 (Glucuronide Conjugate) [cytosol] + proton [cytosol]. Glucuronate transport in via proton symport Eltrombopag M4 (Glucuronide Conjugate), periplasmatic, no gene assigned.
- Eltrombopag [cytosol] → Eltrombopag [periplasm]. beta-glucuronidase reaction product export Eltrombopag, periplasmatic, no gene assigned.
- Eltrombopag [extracellular space] ⇌ Eltrombopag [periplasm]. Eltrombopag diffusion extracellular to periplasm, no gene assigned.
- 17beta-estradiol 3-glucosiduronic acid [extracellular space] ⇌ 17beta-estradiol 3-glucosiduronic acid [periplasm]. 17beta-estradiol 3-glucosiduronic acid diffusion extracellular to periplasm, no gene assigned.
- 17beta-estradiol 3-glucosiduronic acid [periplasm] + proton [periplasm] → 17beta-estradiol 3-glucosiduronic acid [cytosol] + proton [cytosol]. Glucuronate transport in via proton symport estradiol-17-glucuronide, periplasmatic, no gene assigned.
- Estradiol c [cytosol] → Estradiol c [periplasm]. beta-glucuronidase reaction product export estradiol, periplasmatic, no gene assigned.
- Estradiol c [extracellular space] ⇌ Estradiol c [periplasm]. estradiol diffusion extracellular to periplasm, no gene assigned.
- 16-Glucuronide-estriol [extracellular space] ⇌ 16-Glucuronide-estriol [periplasm]. 16-Glucuronide-estriol diffusion extracellular to periplasm, no gene assigned.
- 16-Glucuronide-estriol [periplasm] + proton [periplasm] → 16-Glucuronide-estriol [cytosol] + proton [cytosol]. Glucuronate transport in via proton symport estriol-16-glucuronide, periplasmatic, no gene assigned.
- Estriol c [cytosol] → Estriol c [periplasm]. beta-glucuronidase reaction product export estriol, periplasmatic, no gene assigned.
- Estriol c [extracellular space] ⇌ Estriol c [periplasm]. estriol diffusion extracellular to periplasm, no gene assigned.
- estrone 3-glucosiduronic acid [extracellular space] ⇌ estrone 3-glucosiduronic acid [periplasm]. estrone 3-glucosiduronic acid diffusion extracellular to periplasm, no gene assigned.
- estrone 3-glucosiduronic acid [periplasm] + proton [periplasm] → estrone 3-glucosiduronic acid [cytosol] + proton [cytosol]. Glucuronate transport in via proton symport Estrone-3-glucuronide, periplasmatic, no gene assigned.
- Estrone cytosol [extracellular space] ⇌ Estrone cytosol [periplasm]. estrone diffusion extracellular to periplasm, no gene assigned.
- Estrone cytosol [cytosol] → Estrone cytosol [periplasm]. beta-glucuronidase reaction product export estrone, periplasmatic, no gene assigned.
- Ethanolamine [extracellular space] ⇌ Ethanolamine [periplasm]. etha[c] diffusion extracellular to periplasm, no gene assigned.
- Ethanolamine [periplasm] + proton [periplasm] → Ethanolamine [cytosol] + proton [cytosol]. Ethanolamine transport in via proton symport, periplasmatic, no gene assigned.
- ethanesulfonate [extracellular space] ⇌ ethanesulfonate [periplasm]. ethanesulfonate diffusion extracellular to periplasm, no gene assigned.
- ATP [cytosol] + ethanesulfonate [periplasm] + Water [cytosol] → ADP [cytosol] + ethanesulfonate [cytosol] + proton [cytosol] + hydrogenphosphate [cytosol]. ethanesulfonate transport via ABC system, periplasmatic, no gene assigned.
- Ethanol [extracellular space] ⇌ Ethanol [periplasm]. ethanol diffusion extracellular to periplasm, no gene assigned.
- Ethanol [periplasm] + proton [periplasm] ⇌ Ethanol [cytosol] + proton [cytosol]. ethanol reversible transport via proton symport, periplasmatic, no gene assigned.
- Ezetimibe Glucuronide [extracellular space] ⇌ Ezetimibe Glucuronide [periplasm]. Ezetimibe Glucuronide diffusion extracellular to periplasm, no gene assigned.
- Ezetimibe Glucuronide [periplasm] + proton [periplasm] → Ezetimibe Glucuronide [cytosol] + proton [cytosol]. Glucuronate transport in via proton symport Ezetimibe Glucuronide, periplasmatic, no gene assigned.
- Ezetimibe [cytosol] → Ezetimibe [periplasm]. beta-glucuronidase reaction product export Ezetimibe, periplasmatic, no gene assigned.
- Ezetimibe [extracellular space] ⇌ Ezetimibe [periplasm]. Ezetimibe diffusion extracellular to periplasm, no gene assigned.
- formaldehyde [extracellular space] ⇌ formaldehyde [periplasm]. formaldehyde diffusion extracellular to periplasm, no gene assigned.
- formaldehyde [periplasm] ⇌ formaldehyde [cytosol]. Free Diffusion, periplasmatic, no gene assigned.
- Fe2+ [extracellular space] ⇌ Fe2+ [periplasm]. Fe2+ diffusion extracellular to periplasm, no gene assigned.
- ATP [cytosol] + Fe2+ [periplasm] + Water [cytosol] → ADP [cytosol] + Fe2+ [cytosol] + proton [cytosol] + hydrogenphosphate [cytosol]. iron (II) transport via ABC system, periplasmatic, no gene assigned.
- Fe3+ [extracellular space] ⇌ Fe3+ [periplasm]. Fe3+ diffusion extracellular to periplasm, no gene assigned.
- ATP [cytosol] + Fe3+ [periplasm] + Water [cytosol] → ADP [cytosol] + Fe3+ [cytosol] + proton [cytosol] + hydrogenphosphate [cytosol]. iron (III) transport via ABC system, periplasmatic (EC 3.6.3.30), no gene assigned.
- Fe3+ [periplasm] → Fe3+ [cytosol]. iron III transport, periplasmatic, no gene assigned.
- Ferrichrome [extracellular space] ⇌ Ferrichrome [periplasm]. Ferrichrome diffusion extracellular to periplasm, no gene assigned.
- ATP [cytosol] + Ferrichrome [periplasm] + Water [cytosol] → ADP [cytosol] + Ferrichrome [cytosol] + proton [cytosol] + hydrogenphosphate [cytosol]. Ferrichrome transport via ABC module, periplasmatic (EC 3.6.3.34), no gene assigned.
- Folate [cytosol] → Folate [periplasm]. Folate secretion, periplasmatic, no gene assigned.
- Folate [extracellular space] ⇌ Folate [periplasm]. Folate diffusion extracellular to periplasm, no gene assigned.
- Formate [extracellular space] ⇌ Formate [periplasm]. Formate diffusion extracellular to periplasm, no gene assigned.
- Formate [periplasm] + proton [periplasm] ⇌ Formate [cytosol] + proton [cytosol]. formate transport in via proton symport, periplasmatic, no gene assigned.
- D-Fructuronate [extracellular space] ⇌ D-Fructuronate [periplasm]. D-Fructuronate diffusion extracellular to periplasm, no gene assigned.
- D-Fructuronate [periplasm] + proton [periplasm] ⇌ D-Fructuronate [cytosol] + proton [cytosol]. D-fructuronate transport via proton symport, reversible, periplasmatic, no gene assigned.
- D-Fructose [extracellular space] ⇌ D-Fructose [periplasm]. D-Fructose diffusion extracellular to periplasm, no gene assigned.
- D-Fructose [periplasm] + Phosphoenolpyruvate [cytosol] → D-Fructose 1-phosphate [cytosol] + Pyruvate [cytosol]. D-fructose transport via PEP:Pyr PTS, periplasmatic, no gene assigned.
- L-Fucose 1-phosphate [extracellular space] ⇌ L-Fucose 1-phosphate [periplasm]. L-Fucose 1-phosphate diffusion extracellular to periplasm, no gene assigned.
- L-Fucose 1-phosphate [periplasm] + 2 hydrogenphosphate [cytosol] ⇌ L-Fucose 1-phosphate [cytosol] + 2 hydrogenphosphate [periplasm]. Fucose 1-phosphate transport via phosphate antiport, periplasmatic, no gene assigned.
- Fumarate [extracellular space] ⇌ Fumarate [periplasm]. Fumarate diffusion extracellular to periplasm, no gene assigned.
- Fumarate [periplasm] + 2 proton [periplasm] → Fumarate [cytosol] + 2 proton [cytosol]. Fumarate transport via proton symport (2 H), periplasmatic, no gene assigned.
- Fumarate [cytosol] ⇌ Fumarate [periplasm]. Fumarate transport via diffusion, periplasmatic, no gene assigned.
- Fumarate [periplasm] + proton [periplasm] → Fumarate [cytosol] + proton [cytosol]. fumarate irreversible transport via symport, periplasmatic, no gene assigned.
- fluvstatin-glucuronide [extracellular space] ⇌ fluvstatin-glucuronide [periplasm]. fluvstatin-glucuronide diffusion extracellular to periplasm, no gene assigned.
- fluvstatin-glucuronide [periplasm] + proton [periplasm] → fluvstatin-glucuronide [cytosol] + proton [cytosol]. Glucuronate transport in via proton symport fluvstatin-glucuronide, periplasmatic, no gene assigned.
- des-isopropyl-dihydro-fluvastatin-tetranor-glucuronide [extracellular space] ⇌ des-isopropyl-dihydro-fluvastatin-tetranor-glucuronide [periplasm]. des-isopropyl-dihydro-fluvastatin-tetranor-glucuronide diffusion extracellular to periplasm, no gene assigned.
- des-isopropyl-dihydro-fluvastatin-tetranor-glucuronide [periplasm] + proton [periplasm] → des-isopropyl-dihydro-fluvastatin-tetranor-glucuronide [cytosol] + proton [cytosol]. Glucuronate transport in via proton symport des-isopropyl-dihydro-fluvastatin-tetranor-glucuronide, periplasmatic, no gene assigned.
- des-isopropyl-dihydro-fluvastatin-tetranor [cytosol] → des-isopropyl-dihydro-fluvastatin-tetranor [periplasm]. beta-glucuronidase reaction product export des-isopropyl-dihydro-fluvastatin-tetranor, periplasmatic, no gene assigned.
- des-isopropyl-dihydro-fluvastatin-tetranor [extracellular space] ⇌ des-isopropyl-dihydro-fluvastatin-tetranor [periplasm]. des-isopropyl-dihydro-fluvastatin-tetranor diffusion extracellular to periplasm, no gene assigned.
- fluvastatin [cytosol] → fluvastatin [periplasm]. beta-glucuronidase reaction product export fluvastatin, periplasmatic, no gene assigned.
- fluvastatin [extracellular space] ⇌ fluvastatin [periplasm]. fluvastatin diffusion extracellular to periplasm, no gene assigned.
- D-Glucose 6-phosphate [extracellular space] ⇌ D-Glucose 6-phosphate [periplasm]. D-Glucose 6-phosphate diffusion extracellular to periplasm, no gene assigned.
- D-Glucose 6-phosphate [periplasm] + 2 hydrogenphosphate [cytosol] → D-Glucose 6-phosphate [cytosol] + 2 hydrogenphosphate [periplasm]. Glucose-6-phosphate transport via phosphate antiport, periplasmatic, no gene assigned.
- D-Galactonate [extracellular space] ⇌ D-Galactonate [periplasm]. D-Galactonate diffusion extracellular to periplasm, no gene assigned.
- D-Galactonate [periplasm] + proton [periplasm] ⇌ D-Galactonate [cytosol] + proton [cytosol]. D-galactonate transport via proton symport, reversible, periplasmatic, no gene assigned.
- D-Galactarate [extracellular space] ⇌ D-Galactarate [periplasm]. D-Galactarate diffusion extracellular to periplasm, no gene assigned.
- D-Galactarate [periplasm] + proton [periplasm] ⇌ D-Galactarate [cytosol] + proton [cytosol]. galactarate transport in via proton symport, periplasmatic, no gene assigned.
- galactitol [extracellular space] ⇌ galactitol [periplasm]. galactitol diffusion extracellular to periplasm, no gene assigned.
- galactitol [periplasm] + Phosphoenolpyruvate [cytosol] → Galactitol 1-phosphate [cytosol] + Pyruvate [cytosol]. Galactitol transport via PEP:Pyr PTS, periplasmatic, no gene assigned.
- D-Galacturonate [cytosol] + proton [cytosol] ⇌ D-Galacturonate [periplasm] + proton [periplasm]. galacturonate transport in via proton symport, periplasmatic, no gene assigned.
- D-Galacturonate [extracellular space] ⇌ D-Galacturonate [periplasm]. D-Galacturonate diffusion extracellular to periplasm, no gene assigned.
- D-Galactose [extracellular space] ⇌ D-Galactose [periplasm]. D-Galactose diffusion extracellular to periplasm, no gene assigned.
- ATP [cytosol] + D-Galactose [periplasm] + Water [cytosol] → ADP [cytosol] + D-Galactose [cytosol] + proton [cytosol] + hydrogenphosphate [cytosol]. D-galactose transport via ABC system, periplasmatic (EC 3.6.3.17), no gene assigned.
- D-Galactose [periplasm] ⇌ D-Galactose [cytosol]. Galactose Transport (Uniport), periplasmatic, no gene assigned.
- D-Galactose [periplasm] + 2 proton [periplasm] → D-Galactose [cytosol] + 2 proton [cytosol]. D-Galactose Transport via Proton Symport, periplasmatic, no gene assigned.
- D-Glucosamine [extracellular space] ⇌ D-Glucosamine [periplasm]. D-Glucosamine diffusion extracellular to periplasm, no gene assigned.
- D-Glucosamine [periplasm] + Phosphoenolpyruvate [cytosol] → D-Glucosamine 6-phosphate [cytosol] + Pyruvate [cytosol]. D-glucosamine transport via PEP:Pyr PTS, periplasmatic, no gene assigned.
- gamma-butyrobetaine [cytosol] → gamma-butyrobetaine [periplasm]. gamma-butyrobetaine transport, periplasmatic, no gene assigned.
- glycocholate [extracellular space] ⇌ glycocholate [periplasm]. Glycocholate diffusion extracellular to periplasm, no gene assigned.
- glucuronide-conjugate of 3-methoxy-acetaminophen [extracellular space] ⇌ glucuronide-conjugate of 3-methoxy-acetaminophen [periplasm]. glucuronide-conjugate of 3-methoxy-acetaminophen diffusion extracellular to periplasm, no gene assigned.
- glucuronide-conjugate of 3-methoxy-acetaminophen [periplasm] + proton [periplasm] → glucuronide-conjugate of 3-methoxy-acetaminophen [cytosol] + proton [cytosol]. Glucuronate transport in via proton symport glucuronide-conjugate of 3-methoxy-acetaminophen, periplasmatic, no gene assigned.
- D-gluconate [extracellular space] ⇌ D-gluconate [periplasm]. D-gluconate diffusion extracellular to periplasm, no gene assigned.
- D-gluconate [periplasm] + proton [periplasm] ⇌ D-gluconate [cytosol] + proton [cytosol]. D-gluconate transport via proton symport, reversible, periplasmatic, no gene assigned.
- D-glucarate(2-) [extracellular space] ⇌ D-glucarate(2-) [periplasm]. D-glucarate(2-) diffusion extracellular to periplasm, no gene assigned.
- D-glucarate(2-) [periplasm] + proton [periplasm] ⇌ D-glucarate(2-) [cytosol] + proton [cytosol]. glucarate transport in via proton symport, periplasmatic, no gene assigned.
- D-glucuronate [extracellular space] ⇌ D-glucuronate [periplasm]. D-glucuronate diffusion extracellular to periplasm, no gene assigned.
- D-glucuronate [periplasm] + proton [periplasm] ⇌ D-glucuronate [cytosol] + proton [cytosol]. glucuronate transport in via proton symport, periplasmatic, no gene assigned.
- D-glucose [extracellular space] ⇌ D-glucose [periplasm]. D-glucose diffusion extracellular to periplasm, no gene assigned.
- ATP [cytosol] + D-glucose [periplasm] + Water [cytosol] → ADP [cytosol] + D-glucose [cytosol] + proton [cytosol] + hydrogenphosphate [cytosol]. D-glucose transport via ABC system, periplasmatic (EC 3.6.3.17), no gene assigned.
- D-glucose [periplasm] + Phosphoenolpyruvate [cytosol] → D-Glucose 6-phosphate [cytosol] + Pyruvate [cytosol]. D-glucose transport via PEP:Pyr PTS, periplasmatic, no gene assigned.
- L-glutamine [extracellular space] ⇌ L-glutamine [periplasm]. L-glutamine diffusion extracellular to periplasm, no gene assigned.
- ATP [cytosol] + L-glutamine [periplasm] + Water [cytosol] → ADP [cytosol] + L-glutamine [cytosol] + proton [cytosol] + hydrogenphosphate [cytosol]. L-glutamine transport via ABC system, periplasmatic (EC 3.6.3.21), no gene assigned.
- L-glutamine [periplasm] + proton [periplasm] ⇌ L-glutamine [cytosol] + proton [cytosol]. L-glutamine reversible transport via proton symport, periplasmatic, no gene assigned.
- Galantamine Glucuronide [extracellular space] ⇌ Galantamine Glucuronide [periplasm]. Galantamine Glucuronide diffusion extracellular to periplasm, no gene assigned.
- Galantamine Glucuronide [periplasm] + proton [periplasm] → Galantamine Glucuronide [cytosol] + proton [cytosol]. Glucuronate transport in via proton symport Galantamine Glucuronide, periplasmatic, no gene assigned.
- Galantamine [cytosol] → Galantamine [periplasm]. beta-glucuronidase reaction product export Galantamine, periplasmatic, no gene assigned.
- Galantamine [extracellular space] ⇌ Galantamine [periplasm]. Galantamine diffusion extracellular to periplasm, no gene assigned.
- L-glutamate [extracellular space] ⇌ L-glutamate [periplasm]. L-glutamate diffusion extracellular to periplasm, no gene assigned.
- ATP [cytosol] + L-glutamate [periplasm] + Water [cytosol] → ADP [cytosol] + L-glutamate [cytosol] + proton [cytosol] + hydrogenphosphate [cytosol]. L-glutamate transport via ABC system, periplasmatic (EC 3.6.3.21), no gene assigned.
- L-glutamate [periplasm] + proton [periplasm] → L-glutamate [cytosol] + proton [cytosol]. L-glutamate transport in via proton symport, periplasmatic, no gene assigned.
- L-glutamate [periplasm] + Sodium [periplasm] → L-glutamate [cytosol] + Sodium [cytosol]. Major Facilitator (Mfs) Tcdb:2.A.18.6.3, periplasmatic, no gene assigned.
- Glycyl-L-asparagine [extracellular space] ⇌ Glycyl-L-asparagine [periplasm]. Glycyl-L-asparagine diffusion extracellular to periplasm, no gene assigned.
- ATP [cytosol] + Glycyl-L-asparagine [periplasm] + Water [cytosol] → ADP [cytosol] + Glycyl-L-asparagine [cytosol] + proton [cytosol] + hydrogenphosphate [cytosol]. Glycyl-L-asparagine transport via ABC system, periplasmatic, no gene assigned.
- Glycyl-L-aspartate [extracellular space] ⇌ Glycyl-L-aspartate [periplasm]. Glycyl-L-aspartate diffusion extracellular to periplasm, no gene assigned.
- ATP [cytosol] + Glycyl-L-aspartate [periplasm] + Water [cytosol] → ADP [cytosol] + Glycyl-L-aspartate [cytosol] + proton [cytosol] + hydrogenphosphate [cytosol]. Glycyl-L-aspartate transport via ABC system, periplasmatic, no gene assigned.